One subsystem of Stanieria-Cyanosphaera (paromita98/RECONSTRUCTION-OF-GENOME-SCALE-METABOLIC-MODEL), a genome-scale metabolic model of Stanieria cyanosphaera: 18 reactions and 10 genes.

1. 2-phospho-D-glycerate hydro-lyase (phosphoenolpyruvate-forming), EC 4.2.1.11
   2-Phospho-D-glycerate <=> H2O + Phosphoenolpyruvate  (cytosol)
   Genes: NC_019748_1_716775_718037

2. D-Fructose-1,6-bisphosphate 1-phosphohydrolase, EC 3.1.3.11
   H2O + D-fructose-1,6-bisphosphate => Phosphate + D-fructose-6-phosphate  (cytosol)
   Genes: NC_019748_1_2047004_2048038 or NC_019748_1_3431806_3430820

3. D-glucose-6-phosphate aldose-ketose-isomerase, EC 5.3.1.9
   D-glucose-6-phosphate <=> D-fructose-6-phosphate  (cytosol)
   Genes: NC_019748_1_2183164_2184684

4. beta-D-Glucose 6-phosphate ketol-isomerase, EC 5.3.1.9
   beta-D-Glucose 6-phosphate <=> D-fructose-6-phosphate  (cytosol)
   Genes: NC_019748_1_2183164_2184684

5. D-fructose-1,6-bisphosphate D-glyceraldehyde-3-phosphate-lyase (glycerone-phosphate-forming), EC 4.1.2.13, 4.1.2.7
   D-fructose-1,6-bisphosphate <=> Glycerone-phosphate + Glyceraldehyde3-phosphate  (cytosol)
   Genes: NC_019748_1_4813923_4814960

6. D-glyceraldehyde-3-phosphate aldose-ketose-isomerase, EC 5.3.1.1
   Glyceraldehyde3-phosphate <=> Glycerone-phosphate  (cytosol)
   Genes: NC_019748_1_310152_310874

7. Sedoheptulose 1,7-bisphosphate D-glyceraldehyde-3-phosphate-lyase, EC 4.1.2.13, 4.1.2.7
   Sedoheptulose 1,7-bisphosphate <=> Glycerone-phosphate + D-Erythrose4-phosphate  (cytosol)
   Genes: NC_019748_1_4813923_4814960

8. D-Fructose 1-phosphate D-glyceraldehyde-3-phosphate-lyase, EC 4.1.2.13, 4.1.2.7
   D-fructose-1-phosphate <=> Glycerone-phosphate + D-Glyceraldehyde  (cytosol)
   Genes: NC_019748_1_4813923_4814960

9. beta-D-fructose-1,6-bisphosphate D-glyceraldehyde-3-phosphate-lyase (glycerone-phosphate-forming), EC 4.1.2.13, 4.1.2.7
   1,6-di-O-phosphonato-beta-D-fructofuranose <=> Glycerone-phosphate + Glyceraldehyde3-phosphate  (cytosol)
   Genes: NC_019748_1_4813923_4814960

10. D-Glyceraldehyde-3-phosphate:NAD+ oxidoreductase(phosphorylating), EC 1.2.1.12
   Phosphate + NAD + Glyceraldehyde3-phosphate <=> H+ + NADH + 1,3-Bisphospho-D-glycerate  (cytosol)
   Genes: NC_019748_1_268209_267211 or NC_019748_1_715552_716580

11. ATP:3-phospho-D-glycerate 1-phosphotransferase, EC 2.7.2.3
   3-Phosphoglycerate + ATP <=> ADP + 1,3-Bisphospho-D-glycerate  (cytosol)
   Genes: NC_019748_1_2772015_2773208

12. 2,3-bisphospho-D-glycerate 2-phosphohydrolase, EC 5.4.2.11, 3.1.3.13
   H2O + DPG => Phosphate + 2 H+ + 3-Phosphoglycerate  (cytosol)

13. 2-Phospho-D-glycerate 2,3-phosphomutase, EC 5.4.2.12
   2-Phospho-D-glycerate <=> 3-Phosphoglycerate  (cytosol)
   Genes: NC_019748_1_3184955_3186481

14. alpha-D-Glucose 6-phosphate ketol-isomerase, EC 5.3.1.9
   D-glucose-6-phosphate <=> beta-D-Glucose 6-phosphate  (cytosol)
   Genes: NC_019748_1_2183164_2184684

15. 3-Phospho-D-erythronate hydro-lyase, EC 4.2.1.11
   3-Phospho-D-erythronate <=> H2O + Phosphoenol-4-deoxy-3-tetrulosonate  (cytosol)
   Genes: NC_019748_1_716775_718037

16. alpha-D-Glucose 6-phosphate ketol-isomerase, EC 5.3.1.9
   6-O-phosphonato-alpha-D-glucopyranose <=> 6-O-phosphonato-beta-D-fructofuranose  (cytosol)
   Genes: NC_019748_1_2183164_2184684

17. beta-D-Fructose 1,6-bisphosphate 1-phosphohydrolase, EC 3.1.3.11
   H2O + 1,6-di-O-phosphonato-beta-D-fructofuranose => Phosphate + 6-O-phosphonato-beta-D-fructofuranose  (cytosol)
   Genes: NC_019748_1_2047004_2048038 or NC_019748_1_3431806_3430820

18. Fructose-bisphosphatase, EC 3.1.3.11
   H2O + 1,6-di-O-phosphonato-beta-D-fructofuranose => Phosphate + D-fructose-6-phosphate  (cytosol)
   Genes: NC_019748_1_2047004_2048038 or NC_019748_1_3431806_3430820

Genes: NC_019748_1_716775_718037, NC_019748_1_2047004_2048038, NC_019748_1_3431806_3430820, NC_019748_1_2183164_2184684, NC_019748_1_310152_310874, NC_019748_1_268209_267211, NC_019748_1_715552_716580, NC_019748_1_4813923_4814960, NC_019748_1_2772015_2773208, NC_019748_1_3184955_3186481

Subsystem: gluconeogenesis III